2702.336 (emmamglass/Gardnerella_Pangenome): Citrate cycle (TCA cycle)
Organism: Gardnerella vaginalis
3 reactions and 4 genes.
The model file names no subsystems; reactions are grouped by the subsystem or pathway that their identifiers have in BiGG, VMH, KEGG or MetaCyc, so a group may be only a fragment of its pathway.
Gene identifiers with a prefix, such as gva:HMPREF0424_0584, appear to be sequence matches in KEGG and can belong to other species.

- L-Malate + NAD ⇌ NADH + Oxaloacetate + H+ in the cytosol. Malate Dehydrogenase (Nad) (EC 1.1.1.299, 1.1.1.37), encoded by gva:HMPREF0424_0584.
- Q + Succinate ⇌ QH2 + Fumarate in the cytosol. Complex_II (EC 1.3.5.1), encoded by gva:HMPREF0424_0636 or gva:HMPREF0424_0867.
- L-Malate ⇌ H2O + Fumarate in the cytosol. Fumarate Hydratase (EC 4.2.1.2), encoded by ccv:CCV52592_0433.

Genes: gva:HMPREF0424_0584, gva:HMPREF0424_0636, gva:HMPREF0424_0867, ccv:CCV52592_0433